Reactions with no subsystem in Lacticaseibacillus rhamnosus (part 1 of 2)
Subsystem of Lactobacillus rhamnosus strain GR-1 (Tjmoutinho/Lactobacillus), a genome-scale metabolic model of Lacticaseibacillus rhamnosus. It holds 296 reactions and 225 genes.

1. N-Acyl-L-aspartate amidohydrolase (rxn00390_c), EC 3.5.1.15
   H2O + N-Acyl-L-aspartate ⇌ L-Aspartate + Carboxylic acid  (cytosol)
   Genes: 47715_._331_._peg_._2245

2. aminopeptidase (rxn12637_c), EC 3.4.13.18
   H2O + gly-asp-L ⇌ Glycine + L-Aspartate  (cytosol)
   Genes: 47715_._331_._peg_._1945 or (47715_._331_._peg_._1714 or 47715_._331_._peg_._739)

3. Gly-Phe aminopeptidase (rxn12846_c), EC 3.4.11.2
   H2O + Gly-Phe ⇌ Glycine + L-Phenylalanine  (cytosol)
   Genes: 47715_._331_._peg_._1945 or (47715_._331_._peg_._1714 or 47715_._331_._peg_._739)

4. aminopeptidase (rxn12641_c), EC 3.4.13.18
   H2O + L-alanylglycine ⇌ Glycine + L-Alanine  (cytosol)
   Genes: 47715_._331_._peg_._1945 or (47715_._331_._peg_._1714 or 47715_._331_._peg_._739)

5. Gly-Try aminopeptidase (rxn12847_c), EC 3.4.11.2
   H2O + Gly-Tyr ⇌ Glycine + L-Tyrosine  (cytosol)
   Genes: 47715_._331_._peg_._1945 or (47715_._331_._peg_._1714 or 47715_._331_._peg_._739)

6. aminopeptidase (rxn12646_c), EC 3.4.13.18
   H2O + Gly-Gln ⇌ Glycine + L-Glutamine  (cytosol)
   Genes: 47715_._331_._peg_._1945 or (47715_._331_._peg_._1714 or 47715_._331_._peg_._739)

7. Gly-Cys aminopeptidase (rxn12844_c), EC 3.4.11.2
   H2O + Gly-Cys ⇌ Glycine + L-Cysteine  (cytosol)
   Genes: 47715_._331_._peg_._1945 or (47715_._331_._peg_._1714 or 47715_._331_._peg_._739)

8. methionyl aminopeptidase (rxn12634_c)
   H2O + gly-glu-L ⇌ L-Glutamate + Glycine  (cytosol)
   Genes: 47715_._331_._peg_._1945 or (47715_._331_._peg_._1714 or 47715_._331_._peg_._739)

9. 10-Formyltetrahydrofolate:L-glutamate ligase (ADP-forming) (rxn01210_c), EC 6.3.2.12, 6.3.2.17
   ATP + L-Glutamate + 10-Formyltetrahydrofolate → ADP + Phosphate + H+ + 10-Formyl-THF-L-glutamate  (cytosol)
   Genes: 47715_._331_._peg_._1773 and 47715_._331_._peg_._1773

10. methionyl aminopeptidase (rxn12640_c)
   H2O + ala-L-glu-L ⇌ L-Glutamate + L-Alanine  (cytosol)
   Genes: 47715_._331_._peg_._1945 or (47715_._331_._peg_._1714 or 47715_._331_._peg_._739)

11. 4-Hydroxy-L-glutamate:2-oxoglutarate aminotransferase (rxn02339_c), EC 2.6.1.23
   2-Oxoglutarate + 4-Hydroxy-L-glutamate ⇌ L-Glutamate + 4-Hydroxy-2-oxoglutarate  (cytosol)
   Genes: 47715_._331_._peg_._1715 or 47715_._331_._peg_._532

12. ATP:L-glutamate 1-phosphotransferase (rxn00181_c), EC 2.7.2.13
   ATP + L-Glutamate + H+ ⇌ ADP + L-Glutamyl 1-phosphate  (cytosol)
   Genes: 47715_._331_._peg_._2070

13. GramPositiveBiomass auto biomass (bio1)
   41.2914 ATP + 0.00793966 NAD + 0.00793966 NADP + 0.00793966 CoA + 0.00793966 FAD + 0.00793966 Pyridoxal phosphate + 0.00793966 S-Adenosyl-L-methionine + 0.261005 L-Glutamate + 0.00793966 Heme + 0.00793966 Mn2+ + 0.409331 Glycine + 0.00793966 Zn2+ + 0.267561 L-Alanine + 0.0424026 GTP + 0.323695 L-Lysine + 0.148326 L-Aspartate + 0.00793966 GSH + 0.00793966 Sulfate + 0.193398 L-Arginine + 0.0261242 CTP + 0.261005 L-Glutamine + 0.216753 L-Serine + 0.00793966 TPP + 0.00793966 Cu2+ + 0.113498 L-Methionine + 0.0282247 UTP + 0.00793966 Ca2+ + 0.0544956 L-Tryptophan + 0.176189 L-Phenylalanine + 41.257 H+ + 0.11104 L-Tyrosine + 0.056954 L-Cysteine + 0.00793966 Tetrahydrofolate + 0.00793966 Cl- + 0.34746 L-Leucine + 0.0143374 dATP + 0.00793966 Putrescine + 0.0819482 L-Histidine + 0.161028 L-Proline + 0.148326 L-Asparagine + 0.00793966 Co2+ + 0.307716 L-Valine + 0.186842 L-Threonine + 0.00793966 Calomide + 0.00793966 10-Formyltetrahydrofolate + 0.00793966 K+ + 0.00793966 Riboflavin + 0.0125369 dGTP + 0.00793966 Mg + 0.00793966 Spermidine + 0.270429 L-Isoleucine + 0.00793966 5-Methyltetrahydrofolate + 0.0125369 dCTP + 0.0143374 TTP + 0.00793966 Siroheme + 0.00180606 Bactoprenyl diphosphate + 0.00793966 Fe2+ + 0.00793966 fe3 + 0.00180606 tcam + 0.00793966 ACP + 0.00793966 2-Demethylmenaquinone 8 + 0.00793966 Menaquinone 8 + 0.00858713 phosphatidylethanolamine dioctadecanoyl + 0.00858713 Phosphatidylglycerol dioctadecanoyl + 0.00793966 Ubiquinone-8 + 0.00180606 Peptidoglycan polymer (n subunits) + 0.00180606 glycerol teichoic acid (n=45), linked, unsubstituted + 0.00180606 glycerol teichoic acid (n=45), linked, D-ala substituted + 0.00180606 glycerol teichoic acid (n=45), linked, glucose substituted + 0.00858713 Diisoheptadecanoylphosphatidylethanolamine + 0.00858713 Dianteisoheptadecanoylphosphatidylethanolamine + 0.00858713 Diisoheptadecanoylphosphatidylglycerol + 0.00858713 Dianteisoheptadecanoylphosphatidylglycerol + 0.00180606 Stearoyllipoteichoic acid (n=24), linked, unsubstituted + 0.00180606 Isoheptadecanoyllipoteichoic acid (n=24), linked, unsubstituted + 0.00180606 Anteisoheptadecanoyllipoteichoic acid (n=24), linked, unsubstituted + 0.00180606 Stearoyllipoteichoic acid (n=24), linked, glucose substituted + 0.00180606 Isoheptadecanoyllipoteichoic acid (n=24), linked, glucose substituted + 0.00180606 Anteisoheptadecanoyllipoteichoic acid (n=24), linked, glucose substituted + 0.00180606 Stearoyllipoteichoic acid (n=24), linked, N-acetyl-D-glucosamine + 0.00180606 Isoheptadecanoyllipoteichoic acid (n=24), linked, N-acetyl-D-glucosamine + 0.00180606 Anteisoheptadecanoyllipoteichoic acid (n=24), linked, N-acetyl-D-glucosamine + 0.00180606 Stearoyllipoteichoic acid (n=24), linked, D-alanine substituted + 0.00180606 Isoheptadecanoyllipoteichoic acid (n=24), linked, D-alanine substituted + 0.00180606 Anteisoheptadecanoyllipoteichoic acid (n=24), linked, D-alanine substituted + 0.00858713 Stearoylcardiolipin (B. subtilis) + 0.00858713 Isoheptadecanoylcardiolipin (B. subtilis) + 0.00858713 Anteisoheptadecanoylcardiolipin (B. subtilis) + Protein biosynthesis + DNA replication + RNA transcription → 45.354 H2O + 41.257 ADP + 41.2491 Phosphate + 0.184895 PPi + 0.00793966 Dimethylbenzimidazole + 0.00793966 Cobinamide + Biomass + 0.00793966 apo-ACP + 0.00722423 Peptidoglycan polymer (n-1 subunits)  (cytosol)

14. Peptidoglycan subunit synthesis (rxn10199_c)
   Undecaprenyl-diphospho-N-acetylmuramoyl--N-acetylglucosamine-L-ala-D-glu-meso-2-6-diaminopimeloyl-D-ala-D-ala + Peptidoglycan polymer (n-1 subunits) ⇌ Bactoprenyl diphosphate + Peptidoglycan polymer (n subunits)  (cytosol)
   Genes: 47715_._331_._peg_._2845 or 47715_._331_._peg_._527 or 47715_._331_._peg_._840

15. Teichoic acid (glucose substituted) export (rxn10195_c), EC 3.6.3.40
   Prenol-45n teichoic acid-glucose substituted + Peptidoglycan polymer (n-1 subunits) → H+ + Undecaprenylphosphate + glycerol teichoic acid (n=45), linked, glucose substituted  (cytosol)

16. Teichoic acid (unsubstituted) export (rxn10194_c), EC 3.6.3.40
   Prenol-45n teichoic acid + Peptidoglycan polymer (n-1 subunits) → H+ + Undecaprenylphosphate + glycerol teichoic acid (n=45), linked, unsubstituted  (cytosol)

17. Teichoic acid (D-alanine substituted) export (rxn10196_c), EC 3.6.3.40
   Prenol-45n teichoic acid-alanine substituted + Peptidoglycan polymer (n-1 subunits) → H+ + Undecaprenylphosphate + glycerol teichoic acid (n=45), linked, D-ala substituted  (cytosol)

18. methionyl aminopeptidase (rxn12644_c)
   H2O + ala-L-Thr-L ⇌ L-Alanine + L-Threonine  (cytosol)
   Genes: 47715_._331_._peg_._1945 or (47715_._331_._peg_._1714 or 47715_._331_._peg_._739)

19. aminopeptidase (rxn12639_c), EC 3.4.13.18
   H2O + Ala-Gln ⇌ L-Alanine + L-Glutamine  (cytosol)
   Genes: 47715_._331_._peg_._1945 or (47715_._331_._peg_._1714 or 47715_._331_._peg_._739)

20. aminopeptidase (rxn12633_c), EC 3.4.13.18
   H2O + ala-L-asp-L ⇌ L-Alanine + L-Aspartate  (cytosol)
   Genes: 47715_._331_._peg_._1945 or (47715_._331_._peg_._1714 or 47715_._331_._peg_._739)

21. aminopeptidase (rxn12642_c), EC 3.4.13.18
   H2O + Ala-His ⇌ L-Alanine + L-Histidine  (cytosol)
   Genes: 47715_._331_._peg_._1945 or (47715_._331_._peg_._1714 or 47715_._331_._peg_._739)

22. methionyl aminopeptidase (rxn12636_c)
   H2O + H+ + met-L-ala-L ⇌ L-Alanine + L-Methionine  (cytosol)
   Genes: 47715_._331_._peg_._1945 or (47715_._331_._peg_._1714 or 47715_._331_._peg_._739)

23. aminopeptidase (rxn12635_c), EC 3.4.13.18
   H2O + Gly-Met ⇌ Glycine + L-Methionine  (cytosol)
   Genes: 47715_._331_._peg_._1945 or (47715_._331_._peg_._1714 or 47715_._331_._peg_._739)

24. Gly-Leu aminopeptidase (rxn12845_c), EC 3.4.11.2
   H2O + Gly-Leu ⇌ Glycine + L-Leucine  (cytosol)
   Genes: 47715_._331_._peg_._1945 or (47715_._331_._peg_._1714 or 47715_._331_._peg_._739)

25. Glycodeoxycholate amidohydrolase (rxn03094_c), EC 3.5.1.24
   H2O + Glycodeoxycholate ⇌ Glycine + Deoxycholate  (cytosol)
   Genes: 47715_._331_._peg_._1918

26. methionyl aminopeptidase (rxn12645_c)
   H2O + gly-asn-L ⇌ Glycine + L-Asparagine  (cytosol)
   Genes: 47715_._331_._peg_._1945 or (47715_._331_._peg_._1714 or 47715_._331_._peg_._739)

27. Taurodeoxycholate amidohydrolase (rxn03095_c), EC 3.5.1.24
   H2O + Taurodeoxycholate ⇌ Taurine + Deoxycholate  (cytosol)
   Genes: 47715_._331_._peg_._1918

28. N(alpha)-Benzyloxycarbonyl-L-leucine urethanehydrolase (rxn01854_c), EC 3.5.1.64
   H2O + H+ + N(alpha)-Benzyloxycarbonyl-L-leucine ⇌ CO2 + L-Leucine + Phenylcarbinol  (cytosol)
   Genes: 47715_._331_._peg_._643

29. L-Histidinol:NAD+ oxidoreductase (rxn00859_c), EC 1.1.1.23
   H2O + 2 NAD + L-Histidinol ⇌ 2 NADH + 3 H+ + L-Histidine  (cytosol)
   Genes: 47715_._331_._peg_._2617 or 47715_._331_._peg_._2618

30. thiazole phosphate synthesis (rxn09310_c)
   ATP + L-Tyrosine + L-Cysteine + 1-deoxy-D-xylulose5-phosphate → H2O + CO2 + PPi + AMP + L-Alanine + 2 H+ + 4-Methyl-5--2-phosphoethyl-thiazole + 4-Hydroxy-benzylalcohol  (cytosol)
   Genes: 47715_._331_._peg_._2468

31. O-Acylcarnitine acylhydrolase (rxn06062_c), EC 3.1.1.28
   H2O + O-Acylcarnitine ⇌ Carboxylic acid + H+ + Carnitine  (cytosol)
   Genes: 47715_._331_._peg_._2144

32. Acyl-CoA hydrolase (rxn05824_c), EC 3.1.2.18, 3.1.2.19, 3.1.2.20
   H2O + Acyl-CoA ⇌ CoA + Carboxylic acid + 2 H+  (cytosol)
   Genes: 47715_._331_._peg_._1253

33. palmitoyl-lipoteichoic acid synthesis (n=24), linked, glucose substituted (rxn10298_c), EC 2.4.1.52
   24 UDP-glucose + Palmitoyllipoteichoic acid (n=24), linked, unsubstituted ⇌ 24 UDP + Palmitoyllipoteichoic acid (n=24), linked, glucose substituted  (cytosol)
   Genes: 47715_._331_._peg_._1717 or 47715_._331_._peg_._1718 or 47715_._331_._peg_._2 or 47715_._331_._peg_._3 or 47715_._331_._peg_._635 or 47715_._331_._peg_._636

34. FACOAL160(ISO) (rxn05250_c), EC 6.2.1.3
   ATP + CoA + fa6 → PPi + AMP + fa6coa  (cytosol)
   Genes: 47715_._331_._peg_._3021

35. 14-methyl-pentadecanoyl-ACP:[acyl-carrier-protein] transferase (rxn05456_c), EC 2.3.1.0
   CoA + 2 H+ + 14-methyl-pentadecanoyl-ACP ⇌ fa6coa + ACP  (cytosol)
   Genes: 47715_._331_._peg_._1097

36. [Acyl-carrier-protein] acetyltransferase (rxn05457_c)
   CoA + Myristoyl-ACP ⇌ Myristoyl-CoA + ACP  (cytosol)
   Genes: 47715_._331_._peg_._1097

37. stearyl-ACP:[acyl-carrier-protein] transferase (rxn05459_c), EC 2.3.1.3
   CoA + H+ + Octodecanoyl-ACP ⇌ strcoa + ACP  (cytosol)
   Genes: 47715_._331_._peg_._1097

38. 13-methyl-tetra-decanoyl-ACP:[acyl-carrier-protein] transferase (rxn05453_c), EC 2.3.1.0
   CoA + 2 H+ + 13-methyl-tetra-decanoyl-ACP ⇌ fa3coa + ACP  (cytosol)
   Genes: 47715_._331_._peg_._1097

39. 2-methylbutanoyl-CoA:[acyl-carrier-protein] transferase (rxn05358_c), EC 2.3.1.0
   2-Methylbutyryl-CoA + ACP ⇌ CoA + H+ + 2-methylbutyryl-ACP  (cytosol)
   Genes: 47715_._331_._peg_._1097

40. 4-methyl-3-oxo-hexanoyl-ACP:malonyl-[acyl-carrier-protein] C-acyltransferase (decarboxylating) (rxn05359_c), EC 2.3.1.0
   Malonyl-acyl-carrierprotein- + 2-methylbutyryl-ACP → CO2 + ACP + 4-methyl-3-oxo-hexanoyl-ACP  (cytosol)
   Genes: 47715_._331_._peg_._1094 and 47715_._331_._peg_._1099

41. 2-methylpropionyl-CoA:[acyl-carrier-protein] transferase (rxn05408_c), EC 2.3.1.0
   Isobutyryl-CoA + ACP ⇌ CoA + H+ + isobutyryl-ACP  (cytosol)
   Genes: 47715_._331_._peg_._1097

42. 2-methylpropionyl-ACP:malonyl-[acyl-carrier-protein] C-acyltransferase (decarboxylating) (rxn05409_c), EC 2.3.1.0
   Malonyl-acyl-carrierprotein- + isobutyryl-ACP → CO2 + ACP + 4-methyl-3-oxo-pentanoyl-ACP  (cytosol)
   Genes: 47715_._331_._peg_._1094 and 47715_._331_._peg_._1099

43. 14-methyl-hexa-decanoyl-ACP:[acyl-carrier-protein] transferase (rxn05452_c), EC 2.3.1.0
   CoA + 2 H+ + 14-methyl-hexa-decanoyl-ACP ⇌ fa12coa + ACP  (cytosol)
   Genes: 47715_._331_._peg_._1097

44. anteisoheptadecanoyl-1-acylglycerol-3-phosphate O-acyltransferase (rxn10215_c), EC 2.3.1.51
   fa12coa + 1-anteisoheptadecanoyl-sn-glycerol 3-phosphate → CoA + H+ + 1,2-dianteisoheptadecanoyl-sn-glycerol 3-phosphate  (cytosol)

45. anteisoheptadecanoyl-Diacylglycerol kinase (rxn10254_c), EC 2.7.1.107
   ATP + 1,2-Dianteisoheptadecanoyl-sn-glycerol ⇌ ADP + 1,2-dianteisoheptadecanoyl-sn-glycerol 3-phosphate  (cytosol)
   Genes: 47715_._331_._peg_._602

46. anteisoheptadecanoyl-phosphatidate cytidylyltransferase (rxn10221_c), EC 2.7.7.41
   CTP + 1,2-dianteisoheptadecanoyl-sn-glycerol 3-phosphate ⇌ PPi + H+ + CDP-1,2-dianteisoheptadecanoylglycerol  (cytosol)
   Genes: 47715_._331_._peg_._673

47. anteisoheptadecanoyl-CDPdiacylglycerol:sn-glycerol-3-phosphate 3-phosphatidyltransferase (rxn10260_c), EC 2.7.8.5
   Glycerol-3-phosphate + CDP-1,2-dianteisoheptadecanoylglycerol ⇌ CMP + Dianteisoheptadecanoylphosphatidylglycerophosphate  (cytosol)
   Genes: 47715_._331_._peg_._2127

48. anteisoheptadecanoyl-Phosphatidylglycerophosphate phosphohydrolase (rxn10266_c), EC 3.1.3.27
   H2O + Dianteisoheptadecanoylphosphatidylglycerophosphate → Phosphate + H+ + Dianteisoheptadecanoylphosphatidylglycerol  (cytosol)

49. anteisoheptadecanoyl-cardiolipin synthase (rxn10338_c)
   2 Dianteisoheptadecanoylphosphatidylglycerol → Glycerol + Anteisoheptadecanoylcardiolipin (B. subtilis)  (cytosol)

50. Glycerophosphodiester phosphodiesterase (Glycerophosphoglycerol) (rxn08669_c), EC 3.1.4.46
   H2O + Glycerophosphoglycerol ⇌ H+ + Glycerol-3-phosphate + Glycerol  (cytosol)
   Genes: 47715_._331_._peg_._2243 or 47715_._331_._peg_._2839 or 47715_._331_._peg_._847

51. isopentadecanoyl-CDPdiacylglycerol:sn-glycerol-3-phosphate 3-phosphatidyltransferase (rxn10262_c), EC 2.7.8.5
   Glycerol-3-phosphate + CDP-1,2-diisopentadecanoylglycerol ⇌ CMP + Diisopentadecanoylphosphatidylglycerophosphate  (cytosol)
   Genes: 47715_._331_._peg_._2127

52. anteisopentadecanoyl-CDPdiacylglycerol:sn-glycerol-3-phosphate 3-phosphatidyltransferase (rxn10263_c), EC 2.7.8.5
   Glycerol-3-phosphate + CDP-1,2-dianteisopentadecanoylglycerol ⇌ CMP + Dianteisopentadecanoylphosphatidylglycerophosphate  (cytosol)
   Genes: 47715_._331_._peg_._2127

53. Phosphatidylglycerol synthase (n-C16:0) (rxn09111_c), EC 2.7.8.5
   Glycerol-3-phosphate + CDP-1,2-dihexadecanoylglycerol ⇌ CMP + Phosphatidylglycerophosphate dihexadecanoyl  (cytosol)
   Genes: 47715_._331_._peg_._2127

54. Phosphatidylglycerol synthase (n-C18:1) (rxn09114_c), EC 2.7.8.5
   Glycerol-3-phosphate + CDP-1,2-dioctadec-11-enoylglycerol ⇌ CMP + Phosphatidylglycerophosphate dioctadec-11-enoyl  (cytosol)
   Genes: 47715_._331_._peg_._2127

55. isohexadecanoyl-CDPdiacylglycerol:sn-glycerol-3-phosphate 3-phosphatidyltransferase (rxn10264_c), EC 2.7.8.5
   Glycerol-3-phosphate + CDP-1,2-diisohexadecanoylglycerol ⇌ CMP + Diisohexadecanoylphosphatidylglycerophosphate  (cytosol)
   Genes: 47715_._331_._peg_._2127

56. glycerol-3-phosphate dehydrogenase (menaquinone-8) (rxn08557_c), EC 1.1.99.5
   Glycerol-3-phosphate + Menaquinone 8 → Glycerone-phosphate + Menaquinol 8  (cytosol)
   Genes: 47715_._331_._peg_._1416

57. Phosphatidylglycerol synthase (n-C18:0) (rxn09113_c), EC 2.7.8.5
   Glycerol-3-phosphate + CDP-1,2-dioctadecanoylglycerol ⇌ CMP + Phosphatidylglycerophosphate dioctadecanoyl  (cytosol)
   Genes: 47715_._331_._peg_._2127

58. Phosphatidylglycerol synthase (n-C14:1) (rxn09110_c), EC 2.7.8.5
   Glycerol-3-phosphate + CDP-1,2-ditetradec-7-enoylglycerol ⇌ CMP + Phosphatidylglycerophosphate ditetradec-7-enoyl  (cytosol)
   Genes: 47715_._331_._peg_._2127

59. Phosphatidylglycerol synthase (n-C14:0) (rxn09109_c), EC 2.7.8.5
   Glycerol-3-phosphate + CDP-1,2-ditetradecanoylglycerol ⇌ CMP + Phosphatidylglycerophosphate ditetradecanoyl  (cytosol)
   Genes: 47715_._331_._peg_._2127

60. isoheptadecanoyl-CDPdiacylglycerol:sn-glycerol-3-phosphate 3-phosphatidyltransferase (rxn10259_c), EC 2.7.8.5
   Glycerol-3-phosphate + CDP-1,2-diisoheptadecanoylglycerol ⇌ CMP + Diisoheptadecanoylphosphatidylglycerophosphate  (cytosol)
   Genes: 47715_._331_._peg_._2127

61. isoheptadecanoyl-Phosphatidylglycerophosphate phosphohydrolase (rxn10265_c), EC 3.1.3.27
   H2O + Diisoheptadecanoylphosphatidylglycerophosphate → Phosphate + H+ + Diisoheptadecanoylphosphatidylglycerol  (cytosol)

62. isoheptadecanoyl-cardiolipin synthase (rxn10337_c)
   2 Diisoheptadecanoylphosphatidylglycerol → Glycerol + Isoheptadecanoylcardiolipin (B. subtilis)  (cytosol)

63. isotetradecanoyl-CDPdiacylglycerol:sn-glycerol-3-phosphate 3-phosphatidyltransferase (rxn10261_c), EC 2.7.8.5
   Glycerol-3-phosphate + CDP-1,2-diisotetradecanoylglycerol ⇌ CMP + Diisotetradecanoylphosphatidylglycerophosphate  (cytosol)
   Genes: 47715_._331_._peg_._2127

64. Phosphatidylglycerol synthase (n-C12:0) (rxn09108_c), EC 2.7.8.5
   Glycerol-3-phosphate + CDP-1,2-didodecanoylglycerol ⇌ CMP + Phosphatidylglycerophosphate didodecanoyl  (cytosol)
   Genes: 47715_._331_._peg_._2127

65. Phosphatidylglycerol synthase (n-C16:1) (rxn09112_c), EC 2.7.8.5
   Glycerol-3-phosphate + CDP-1,2-dihexadec-9-enoylglycerol ⇌ CMP + Phosphatidylglycerophosphate dihexadec-9-enoyl  (cytosol)
   Genes: 47715_._331_._peg_._2127

66. isoheptadecanoyl-glycerol-3-phosphate O-acyltransferase (rxn10205_c), EC 2.3.1.15
   Glycerol-3-phosphate + fa11coa → CoA + 1-isoheptadecanoyl-sn-glycerol 3-phosphate  (cytosol)

67. isoheptadecanoyl-1-acylglycerol-3-phosphate O-acyltransferase (rxn10214_c), EC 2.3.1.51
   fa11coa + 1-isoheptadecanoyl-sn-glycerol 3-phosphate → CoA + H+ + 1,2-diisoheptadecanoyl-sn-glycerol 3-phosphate  (cytosol)

68. isoheptadecanoyl-Diacylglycerol kinase (rxn10253_c), EC 2.7.1.107
   ATP + 1,2-Diisoheptadecanoyl-sn-glycerol ⇌ ADP + 1,2-diisoheptadecanoyl-sn-glycerol 3-phosphate  (cytosol)
   Genes: 47715_._331_._peg_._602

69. isoheptadecanoyl-phosphatidate cytidylyltransferase (rxn10220_c), EC 2.7.7.41
   CTP + 1,2-diisoheptadecanoyl-sn-glycerol 3-phosphate ⇌ PPi + H+ + CDP-1,2-diisoheptadecanoylglycerol  (cytosol)
   Genes: 47715_._331_._peg_._673

70. isoheptadecanoyl-CDPdiacylglycerol-serine O-phosphatidyltransferase (rxn10226_c), EC 2.7.8.8
   L-Serine + CDP-1,2-diisoheptadecanoylglycerol → CMP + 2 H+ + Diisoheptadecanoylphosphatidylserine  (cytosol)

71. isoheptadecanoyl-phosphatidylserine decarboxylase (rxn10232_c), EC 4.1.1.65
   2 H+ + Diisoheptadecanoylphosphatidylserine → CO2 + Diisoheptadecanoylphosphatidylethanolamine  (cytosol)

72. Lysophospholipase L2 (2-acylglycerophosphotidate, n-C18:0) (rxn08822_c), EC 3.1.1.5
   2 H+ + Glycerol-3-phosphate + ocdca → H2O + 2-octadecanoyl-sn-glycerol 3-phosphate  (cytosol)

73. Phospholipase A1 (phosphatidate, n-C18:0) (periplasm) (rxn09128_c), EC 3.1.1.32
   H+ + ocdca + 2-octadecanoyl-sn-glycerol 3-phosphate → H2O + 1,2-dioctadecanoyl-sn-glycerol 3-phosphate  (cytosol)

74. CDP-diacylglycerol synthetase (n-C18:0) (rxn08311_c), EC 2.7.7.41
   CTP + 1,2-dioctadecanoyl-sn-glycerol 3-phosphate ⇌ PPi + H+ + CDP-1,2-dioctadecanoylglycerol  (cytosol)
   Genes: 47715_._331_._peg_._673

75. diacylglycerol kinase (n-C18:0) (rxn08299_c), EC 2.7.1.107
   ATP + 1,2-Diacyl-sn-glycerol dioctadecanoyl ⇌ ADP + 1,2-dioctadecanoyl-sn-glycerol 3-phosphate  (cytosol)
   Genes: 47715_._331_._peg_._602

76. anteisoheptadecanoyl-glycerol-3-phosphate O-acyltransferase (rxn10206_c), EC 2.3.1.15
   Glycerol-3-phosphate + fa12coa → CoA + 1-anteisoheptadecanoyl-sn-glycerol 3-phosphate  (cytosol)

77. anteisoheptadecanoyl-CDPdiacylglycerol-serine O-phosphatidyltransferase (rxn10227_c), EC 2.7.8.8
   L-Serine + CDP-1,2-dianteisoheptadecanoylglycerol → CMP + 2 H+ + Dianteisoheptadecanoylphosphatidylserine  (cytosol)

78. anteisoheptadecanoyl-phosphatidylserine decarboxylase (rxn10233_c), EC 4.1.1.65
   2 H+ + Dianteisoheptadecanoylphosphatidylserine → CO2 + Dianteisoheptadecanoylphosphatidylethanolamine  (cytosol)

79. 12-methyl-tetra-decanoyl-ACP:[acyl-carrier-protein] transferase (rxn05451_c), EC 2.3.1.0
   CoA + 2 H+ + 12-methyl-tetra-decanoyl-ACP ⇌ fa4coa + ACP  (cytosol)
   Genes: 47715_._331_._peg_._1097

80. 12-methyl-tridecanoyl-ACP:[acyl-carrier-protein] transferase (rxn05455_c), EC 2.3.1.0
   CoA + 2 H+ + 12-methyl-tridecanoyl-ACP ⇌ fa1coa + ACP  (cytosol)
   Genes: 47715_._331_._peg_._1097

81. 15-methyl-hexa-decanoyl-ACP:[acyl-carrier-protein] transferase (rxn05454_c), EC 2.3.1.0
   CoA + 2 H+ + 15-methyl-hexa-decanoyl-ACP ⇌ fa11coa + ACP  (cytosol)
   Genes: 47715_._331_._peg_._1097

82. 3-methylbutanoyl-CoA:[acyl-carrier-protein] transferase (rxn05383_c), EC 2.3.1.0
   Isovaleryl-CoA + ACP ⇌ CoA + H+ + isovaleryl-ACP  (cytosol)
   Genes: 47715_._331_._peg_._1097

83. 3-methylbutanoyl-ACP:malonyl-[acyl-carrier-protein] C-acyltransferase (decarboxylating) (rxn05384_c), EC 2.3.1.0
   Malonyl-acyl-carrierprotein- + isovaleryl-ACP → CO2 + ACP + 5-methyl-3-oxo-hexanoyl-ACP  (cytosol)
   Genes: 47715_._331_._peg_._1094 and 47715_._331_._peg_._1099

84. 5-methyl-3-oxo-hexanoyl-ACP:NADP+ oxidoreductase (rxn05385_c), EC 1.1.1.0
   NADPH + H+ + 5-methyl-3-oxo-hexanoyl-ACP → NADP + 5-methyl-3-hydroxy-hexanoyl-ACP  (cytosol)

85. 5-methyl-3-hydroxy-hexanoyl-ACP hydro-lyase (rxn05386_c), EC 4.2.1.0
   5-methyl-3-hydroxy-hexanoyl-ACP → H2O + 5-methyl-trans-hex-2-enoyl-ACP  (cytosol)

86. 5-methyl-trans-hex-2-enoyl-ACP:NADP+ oxidoreductase (A-specific) (rxn05387_c), EC 1.3.1.0
   NADPH + H+ + 5-methyl-trans-hex-2-enoyl-ACP → NADP + 5-methyl-hexanoyl-ACP  (cytosol)

87. 5-methyl-hexanoyl-ACP:malonyl-[acyl-carrier-protein] C-acyltransferase (decarboxylating) (rxn05388_c), EC 2.3.1.0
   Malonyl-acyl-carrierprotein- + 5-methyl-hexanoyl-ACP → CO2 + ACP + 7-methyl-3-oxo-octanoyl-ACP  (cytosol)
   Genes: 47715_._331_._peg_._1094 and 47715_._331_._peg_._1099

88. 7-methyl-3-oxo-octanoyl-ACP:NADP+ oxidoreductase (rxn05389_c), EC 1.1.1.0
   NADPH + H+ + 7-methyl-3-oxo-octanoyl-ACP → NADP + 7-methyl-3-hydroxy-octanoyl-ACP  (cytosol)

89. 7-methyl-3-hydroxy-octanoyl-ACP hydro-lyase (rxn05390_c), EC 4.2.1.0
   7-methyl-3-hydroxy-octanoyl-ACP → H2O + 7-methyl-trans-oct-2-enoyl-ACP  (cytosol)

90. 7-methyl-trans-oct-2-enoyl-ACP:NADP+ oxidoreductase (A-specific) (rxn05391_c), EC 1.3.1.0
   NADPH + H+ + 7-methyl-trans-oct-2-enoyl-ACP → NADP + 7-methyl-octanoyl-ACP  (cytosol)

91. 7-methyl-octanoyl-ACP:malonyl-[acyl-carrier-protein] C-acyltransferase (decarboxylating) (rxn05392_c), EC 2.3.1.0
   Malonyl-acyl-carrierprotein- + 7-methyl-octanoyl-ACP → CO2 + ACP + 9-methyl-3-oxo-decanoyl-ACP  (cytosol)
   Genes: 47715_._331_._peg_._1094 and 47715_._331_._peg_._1099

92. 9-methyl-3-oxo-decanoyl-ACP:NADP+ oxidoreductase (rxn05393_c), EC 1.1.1.0
   NADPH + H+ + 9-methyl-3-oxo-decanoyl-ACP → NADP + 9-methyl-3-hydroxy-decanoyl-ACP  (cytosol)

93. 9-methyl-3-hydroxy-decanoyl-ACP hydro-lyase (rxn05394_c), EC 4.2.1.0
   9-methyl-3-hydroxy-decanoyl-ACP → H2O + 9-methyl-trans-dec-2-enoyl-ACP  (cytosol)

94. 9-methyl-trans-dec-2-enoyl-ACP:NADP+ oxidoreductase (A-specific) (rxn05395_c), EC 1.3.1.0
   NADPH + H+ + 9-methyl-trans-dec-2-enoyl-ACP → NADP + 9-methyl-decanoyl-ACP  (cytosol)

95. 9-methyl-decanoyl-ACP:malonyl-[acyl-carrier-protein] C-acyltransferase (decarboxylating) (rxn05396_c), EC 2.3.1.0
   Malonyl-acyl-carrierprotein- + 9-methyl-decanoyl-ACP → CO2 + ACP + 11-methyl-3-oxo-dodecanoyl-ACP  (cytosol)
   Genes: 47715_._331_._peg_._1094 and 47715_._331_._peg_._1099

96. 11-methyl-3-oxo-dodecanoyl-ACP:NADP+ oxidoreductase (rxn05397_c), EC 1.1.1.0
   NADPH + H+ + 11-methyl-3-oxo-dodecanoyl-ACP → NADP + 11-methyl-3-hydroxy-dodecanoyl-ACP  (cytosol)

97. 11-methyl-3-hydroxy-dodecanoyl-ACP hydro-lyase (rxn05398_c), EC 4.2.1.0
   11-methyl-3-hydroxy-dodecanoyl-ACP → H2O + 11-methyl-trans-dodec-2-enoyl-ACP  (cytosol)

98. 11-methyl-trans-dodec-2-enoyl-ACP:NADP+ oxidoreductase (A-specific) (rxn05399_c), EC 1.3.1.0
   NADPH + H+ + 11-methyl-trans-dodec-2-enoyl-ACP → NADP + 11-methyl-dodecanoyl-ACP  (cytosol)

99. 11-methyl-dodecanoyl-ACP:malonyl-[acyl-carrier-protein] C-acyltransferase (decarboxylating) (rxn05400_c), EC 2.3.1.0
   Malonyl-acyl-carrierprotein- + 11-methyl-dodecanoyl-ACP → CO2 + ACP + 13-methyl-3-oxo-tetra-decanoyl-ACP  (cytosol)
   Genes: 47715_._331_._peg_._1094 and 47715_._331_._peg_._1099

100. 13-methyl-3-oxo-tetra-decanoyl-ACP:NADP+ oxidoreductase (rxn05401_c), EC 1.1.1.0
   NADPH + H+ + 13-methyl-3-oxo-tetra-decanoyl-ACP → NADP + 13-methyl-3-hydroxy-tetra-decanoyl-ACP  (cytosol)

101. 13-methyl-3-hydroxy-tetra-decanoyl-ACP hydro-lyase (rxn05402_c), EC 4.2.1.0
   13-methyl-3-hydroxy-tetra-decanoyl-ACP → H2O + 13-methyl-trans-tetra-dec-2-enoyl-ACP  (cytosol)

102. 13-methyl-trans-tetra-dec-2-enoyl-ACP:NADP+ oxidoreductase (A-specific) (rxn05403_c), EC 1.3.1.0
   NADPH + H+ + 13-methyl-trans-tetra-dec-2-enoyl-ACP → NADP + 13-methyl-tetra-decanoyl-ACP  (cytosol)

103. 13-methyl-tetra-decanoyl-ACP:malonyl-[acyl-carrier-protein] C-acyltransferase (decarboxylating) (rxn05404_c), EC 2.3.1.0
   Malonyl-acyl-carrierprotein- + 13-methyl-tetra-decanoyl-ACP → CO2 + ACP + 15-methyl-3-oxo-hexa-decanoyl-ACP  (cytosol)
   Genes: 47715_._331_._peg_._1094 and 47715_._331_._peg_._1099

104. 15-methyl-3-oxo-hexa-decanoyl-ACP:NADP+ oxidoreductase (rxn05405_c), EC 1.1.1.0
   NADPH + H+ + 15-methyl-3-oxo-hexa-decanoyl-ACP → NADP + 15-methyl-3-hydroxy-hexa-decanoyl-ACP  (cytosol)

105. 15-methyl-3-hydroxy-hexa-decanoyl-ACP hydro-lyase (rxn05406_c), EC 4.2.1.0
   15-methyl-3-hydroxy-hexa-decanoyl-ACP → H2O + 15-methyl-trans-hexa-dec-2-enoyl-ACP  (cytosol)

106. 15-methyl-trans-hexa-dec-2-enoyl-ACP:NADP+ oxidoreductase (A-specific) (rxn05407_c), EC 1.3.1.0
   NADPH + H+ + 15-methyl-trans-hexa-dec-2-enoyl-ACP → NADP + 15-methyl-hexa-decanoyl-ACP  (cytosol)

107. 4-methyl-3-oxo-hexanoyl-ACP:NADP+ oxidoreductase (rxn05360_c), EC 1.1.1.0
   NADPH + H+ + 4-methyl-3-oxo-hexanoyl-ACP → NADP + 4-methyl-3-hydroxy-hexanoyl-ACP  (cytosol)

108. 4-methyl-3-hydroxy-hexanoyl-ACP hydro-lyase (rxn05361_c), EC 4.2.1.0
   4-methyl-3-hydroxy-hexanoyl-ACP → H2O + 4-methyl-trans-hex-2-enoyl-ACP  (cytosol)

109. 4-methyl-trans-hex-2-enoyl-ACP:NAD+ oxidoreductase (A-specific) (rxn05433_c), EC 1.3.1.0
   NADH + H+ + 4-methyl-trans-hex-2-enoyl-ACP → NAD + 4-methyl-hexanoyl-ACP  (cytosol)

110. 4-methyl-hexanoyl-ACP:malonyl-[acyl-carrier-protein] C-acyltransferase (decarboxylating) (rxn05363_c), EC 2.3.1.0
   Malonyl-acyl-carrierprotein- + 4-methyl-hexanoyl-ACP → CO2 + ACP + 6-methyl-3-oxo-octanoyl-ACP  (cytosol)
   Genes: 47715_._331_._peg_._1094 and 47715_._331_._peg_._1099

111. 6-methyl-3-oxo-octanoyl-ACP:NADP+ oxidoreductase (rxn05364_c), EC 1.1.1.0
   NADPH + H+ + 6-methyl-3-oxo-octanoyl-ACP → NADP + 6-methyl-3-hydroxy-octanoyl-ACP  (cytosol)

112. 6-methyl-3-hydroxy-octanoyl-ACP hydro-lyase (rxn05365_c), EC 4.2.1.0
   6-methyl-3-hydroxy-octanoyl-ACP → H2O + 6-methyl-trans-oct-2-enoyl-ACP  (cytosol)

113. 6-methyl-trans-oct-2-enoyl-ACP:NADP+ oxidoreductase (A-specific) (rxn05366_c), EC 1.3.1.0
   NADPH + H+ + 6-methyl-trans-oct-2-enoyl-ACP → NADP + 6-methyl-octanoyl-ACP  (cytosol)

114. 6-methyl-octanoyl-ACP:malonyl-[acyl-carrier-protein] C-acyltransferase (decarboxylating) (rxn05367_c), EC 2.3.1.0
   Malonyl-acyl-carrierprotein- + 6-methyl-octanoyl-ACP → CO2 + ACP + 8-methyl-3-oxo-decanoyl-ACP  (cytosol)
   Genes: 47715_._331_._peg_._1094 and 47715_._331_._peg_._1099

115. 8-methyl-3-oxo-decanoyl-ACP:NADP+ oxidoreductase (rxn05368_c), EC 1.1.1.0
   NADPH + H+ + 8-methyl-3-oxo-decanoyl-ACP → NADP + 8-methyl-3-hydroxy-decanoyl-ACP  (cytosol)

116. 8-methyl-3-hydroxy-decanoyl-ACP hydro-lyase (rxn05369_c), EC 4.2.1.0
   8-methyl-3-hydroxy-decanoyl-ACP → H2O + 8-methyl-trans-dec-2-enoyl-ACP  (cytosol)

117. 8-methyl-trans-dec-2-enoyl-ACP:NADP+ oxidoreductase (A-specific) (rxn05370_c), EC 1.3.1.0
   NADPH + H+ + 8-methyl-trans-dec-2-enoyl-ACP → NADP + 8-methyl-decanoyl-ACP  (cytosol)

118. 8-methyl-decanoyl-ACP:malonyl-[acyl-carrier-protein] C-acyltransferase (decarboxylating) (rxn05371_c), EC 2.3.1.0
   Malonyl-acyl-carrierprotein- + 8-methyl-decanoyl-ACP → CO2 + ACP + 10-methyl-3-oxo-dodecanoyl-ACP  (cytosol)
   Genes: 47715_._331_._peg_._1094 and 47715_._331_._peg_._1099

119. 10-methyl-3-oxo-dodecanoyl-ACP:NADP+ oxidoreductase (rxn05372_c), EC 1.1.1.0
   NADPH + H+ + 10-methyl-3-oxo-dodecanoyl-ACP → NADP + 10-methyl-3-hydroxy-dodecanoyl-ACP  (cytosol)

120. 10-methyl-3-hydroxy-dodecanoyl-ACP hydro-lyase (rxn05373_c), EC 4.2.1.0
   10-methyl-3-hydroxy-dodecanoyl-ACP → H2O + 10-methyl-trans-dodec-2-enoyl-ACP  (cytosol)

121. 10-methyl-trans-dodec-2-enoyl-ACP:NADP+ oxidoreductase (A-specific) (rxn05374_c), EC 1.3.1.0
   NADPH + H+ + 10-methyl-trans-dodec-2-enoyl-ACP → NADP + 10-methyl-dodecanoyl-ACP  (cytosol)

122. 10-methyl-dodecanoyl-ACP:malonyl-[acyl-carrier-protein] C-acyltransferase (decarboxylating) (rxn05375_c), EC 2.3.1.0
   Malonyl-acyl-carrierprotein- + 10-methyl-dodecanoyl-ACP → CO2 + ACP + 12-methyl-3-oxo-tetra-decanoyl-ACP  (cytosol)
   Genes: 47715_._331_._peg_._1094 and 47715_._331_._peg_._1099

123. 12-methyl-3-oxo-tetra-decanoyl-ACP:NADP+ oxidoreductase (rxn05376_c), EC 1.1.1.0
   NADPH + H+ + 12-methyl-3-oxo-tetra-decanoyl-ACP → NADP + 12-methyl-3-hydroxy-tetra-decanoyl-ACP  (cytosol)

124. 12-methyl-3-hydroxy-tetra-decanoyl-ACP hydro-lyase (rxn05377_c), EC 4.2.1.0
   12-methyl-3-hydroxy-tetra-decanoyl-ACP → H2O + 12-methyl-trans-tetra-dec-2-enoyl-ACP  (cytosol)

125. 12-methyl-trans-tetra-dec-2-enoyl-ACP:NADP+ oxidoreductase (A-specific) (rxn05378_c), EC 1.3.1.0
   NADPH + H+ + 12-methyl-trans-tetra-dec-2-enoyl-ACP → NADP + 12-methyl-tetra-decanoyl-ACP  (cytosol)

126. 12-methyl-tetra-decanoyl-ACP:malonyl-[acyl-carrier-protein] C-acyltransferase (decarboxylating) (rxn05379_c), EC 2.3.1.0
   Malonyl-acyl-carrierprotein- + 12-methyl-tetra-decanoyl-ACP → CO2 + ACP + 14-methyl-3-oxo-hexa-decanoyl-ACP  (cytosol)
   Genes: 47715_._331_._peg_._1094 and 47715_._331_._peg_._1099

127. 14-methyl-3-oxo-hexa-decanoyl-ACP:NADP+ oxidoreductase (rxn05380_c), EC 1.1.1.0
   NADPH + H+ + 14-methyl-3-oxo-hexa-decanoyl-ACP → NADP + 14-methyl-3-hydroxy-hexa-decanoyl-ACP  (cytosol)

128. 14-methyl-3-hydroxy-hexa-decanoyl-ACP hydro-lyase (rxn05381_c), EC 4.2.1.0
   14-methyl-3-hydroxy-hexa-decanoyl-ACP → H2O + 14-methyl-trans-hexa-dec-2-enoyl-ACP  (cytosol)

129. 14-methyl-trans-hexa-dec-2-enoyl-ACP:NADP+ oxidoreductase (A-specific) (rxn05382_c), EC 1.3.1.0
   NADPH + H+ + 14-methyl-trans-hexa-dec-2-enoyl-ACP → NADP + 14-methyl-hexa-decanoyl-ACP  (cytosol)

130. DNA replication (rxn13783_c)
   → DNA replication  (cytosol)
   Genes: (47715_._331_._peg_._2583 or 47715_._331_._peg_._2584) and (47715_._331_._peg_._2593 or 47715_._331_._peg_._2594) and (47715_._331_._peg_._352 or 47715_._331_._peg_._354 or 47715_._331_._peg_._359) and 47715_._331_._peg_._1981 and 47715_._331_._peg_._2505 and 47715_._331_._peg_._2543 and 47715_._331_._peg_._2550 and 47715_._331_._peg_._2551 and 47715_._331_._peg_._2561 and 47715_._331_._peg_._2592 and 47715_._331_._peg_._360 and 47715_._331_._peg_._361 and 47715_._331_._peg_._365 and 47715_._331_._peg_._366 and 47715_._331_._peg_._702 and 47715_._331_._peg_._723 and 47715_._331_._peg_._805 and 47715_._331_._peg_._955 and 47715_._331_._peg_._961

131. ATP:guanidinoethyyl-methyl-phosphate phosphotransferase (rxn03046_c), EC 2.7.3.7
   ATP + Guanidinoethyl methyl phosphate ⇌ ADP + H+ + N'-Phosphoguanidinoethyl methyl phosphate  (cytosol)
   Genes: 47715_._331_._peg_._2410

132. ATP:D-ribose-5-phosphate 1-phosphotransferase (rxn00771_c), EC 2.7.1.18
   ATP + H+ + ribose-5-phosphate ⇌ ADP + Ribose 1,5-bisphosphate  (cytosol)
   Genes: 47715_._331_._peg_._1873

133. isopentadecanoyl-lipoteichoic acid synthesis (n=24), linked, glucose substituted (rxn10304_c), EC 2.4.1.52
   24 UDP-glucose + Isopentadecanoyllipoteichoic acid (n=24), linked, unsubstituted ⇌ 24 UDP + Isopentadecanoyllipoteichoic acid (n=24), linked, glucose substituted  (cytosol)
   Genes: 47715_._331_._peg_._1717 or 47715_._331_._peg_._1718 or 47715_._331_._peg_._2 or 47715_._331_._peg_._3 or 47715_._331_._peg_._635 or 47715_._331_._peg_._636

134. rxn03463 (rxn03463_c), EC 2.4.99.8
   CMP-N-acetylneuraminate + GT1a ⇌ CMP + H+ + GQ1  (cytosol)
   Genes: 47715_._331_._peg_._732

135. Acylneuraminyl hydrolase (rxn03465_c), EC 3.2.1.18
   Neu5Ac + GT1b ⇌ H2O + GQ1  (cytosol)
   Genes: 47715_._331_._peg_._1368

136. Lactose galactohydrolase (rxn00816_c), EC 3.2.1.108, 3.2.1.23
   H2O + LACT ⇌ D-Glucose + Galactose  (cytosol)
   Genes: 47715_._331_._peg_._1725 or 47715_._331_._peg_._1725

137. Maltodextrin glucosidase (maltopentaose) (rxn08934_c)
   H2O + Maltopentaose ⇌ D-Glucose + Maltotetraose  (cytosol)
   Genes: 47715_._331_._peg_._1623 or 47715_._331_._peg_._1624 or 47715_._331_._peg_._2328

138. D-Glucose-1-phosphate:D-glucose-1-phosphate 6-phosphotransferase (rxn00013_c), EC 2.7.1.41
   2 H+ + 2 Glucose-1-phosphate ⇌ D-Glucose + D-glucose-1,6-biphosphate  (cytosol)
   Genes: 47715_._331_._peg_._2312 or 47715_._331_._peg_._307

139. Maltodextrin glucosidase (maltohexaose) (rxn08935_c)
   H2O + Maltohexaose ⇌ D-Glucose + Maltopentaose  (cytosol)
   Genes: 47715_._331_._peg_._1623 or 47715_._331_._peg_._1624 or 47715_._331_._peg_._2328

140. Maltodextrin glucosidase (maltotetraose) (rxn08933_c)
   H2O + Maltotetraose ⇌ D-Glucose + Amylotriose  (cytosol)
   Genes: 47715_._331_._peg_._1623 or 47715_._331_._peg_._1624 or 47715_._331_._peg_._2328

141. D-glucose aldose-ketose-isomerase (rxn00223_c), EC 5.3.1.5
   D-Glucose ⇌ D-Fructose  (cytosol)
   Genes: 47715_._331_._peg_._1905

142. Maltodextrin glucosidase (maltoheptaose) (rxn08936_c)
   H2O + Maltoheptaose ⇌ D-Glucose + Maltohexaose  (cytosol)
   Genes: 47715_._331_._peg_._1623 or 47715_._331_._peg_._1624 or 47715_._331_._peg_._2328

143. beta-glucosidase (methyl-alpha-D-glucoside) (rxn09978_c), EC 3.2.1.21
   H2O + alpha-Methyl-D-glucoside ⇌ D-Glucose + Methanol  (cytosol)
   Genes: 47715_._331_._peg_._1368

144. beta-glucosidase (rxn09979_c), EC 3.2.1.21
   H2O + beta-Methylglucoside ⇌ D-Glucose + Methanol  (cytosol)
   Genes: 47715_._331_._peg_._1368

145. Gal-beta1->3GalNAc-beta1->4Gal-beta1->4Glc-beta1->1'Cer galactohydrolase (rxn03462_c), EC 3.2.1.23
   H2O + GA1 ⇌ Galactose + GA2  (cytosol)
   Genes: 47715_._331_._peg_._1725

146. rxn06752 (rxn06752_c), EC 3.2.1.18
   H2O + GM2 ⇌ Neu5Ac + GA2  (cytosol)
   Genes: 47715_._331_._peg_._1368

147. rxn06394 (rxn06394_c), EC 3.2.1.18
   Neu5Ac + LacCer ⇌ H2O + GM3  (cytosol)
   Genes: 47715_._331_._peg_._1368

148. rxn03467 (rxn03467_c), EC 3.2.1.18
   H2O + GT1b ⇌ Neu5Ac + GD1b  (cytosol)
   Genes: 47715_._331_._peg_._1368

149. rxn06760 (rxn06760_c), EC 3.2.1.18
   Neu5Ac + GM1 ⇌ H2O + GD1a  (cytosol)
   Genes: 47715_._331_._peg_._1368

150. rxn03185 (rxn03185_c), EC 2.4.99.8
   CMP-N-acetylneuraminate + GD1a ⇌ CMP + H+ + GT1b  (cytosol)
   Genes: 47715_._331_._peg_._732

151. rxn06759 (rxn06759_c), EC 2.4.99.8
   CMP-N-acetylneuraminate + GM1 ⇌ CMP + H+ + GD1b  (cytosol)
   Genes: 47715_._331_._peg_._732

152. ATP:nucleoside-phosphate phosphotransferase (rxn05814_c), EC 2.7.4.4
   ATP + Nucleoside phosphate ⇌ ADP + NDP  (cytosol)
   Genes: 47715_._331_._peg_._726